One subsystem of modelManoli (SBGlab/Plastic_degradation_FLYCOP_II), a genome-scale metabolic model of Pseudomonas putida KT2440: 93 reactions and 49 genes.
The model file names no subsystems; reactions are grouped by the subsystem or pathway that their identifiers have in BiGG, VMH, KEGG or MetaCyc, so a group may be only a fragment of its pathway.

- ATP + AMP <=> 2 ADP in the cytosol. adenylate kinase (EC 2.7.4.3), encoded by PP_1506.
- AMP + GTP <=> ADP + GDP in the cytosol. adentylate kinase GTP (EC 2.7.4.10, 2.7.4.4), encoded by PP_1506.
- ATP => Diphosphate + cAMP in the cytosol. adenylate cyclase (EC 4.6.1.1), encoded by PP_5222.
- H2O + cAMP => H + AMP in the cytosol. 3 5 cyclic nucleotide phosphodiesterase (EC 3.1.4.17, 3.1.4.53), no gene assigned.
- H2O + ADPribose => 2 H + AMP + alpha D Ribose 5 phosphate in the cytosol. ADPribose diphosphatase (EC 3.6.1.13), encoded by PP_4919 or PP_0260.
- H2O + AMP => Adenine + alpha D Ribose 5 phosphate in the cytosol. AMP nucleosidase (EC 3.2.2.4), encoded by PP_4779.
- Adenine + 5 Phospho alpha D ribose 1 diphosphate => AMP + Diphosphate in the cytosol. adenine phosphoribosyltransferase (EC 2.4.2.7, 2.4.2.8), encoded by PP_4266.
- 2 ATP + H => Diphosphate + P1 P4 Bis 5 adenosyl tetraphosphate in the cytosol. Ap4A synthetase (EC 2.7.7), encoded by PP_1496 or PP_3279.
- H2O + P1 P4 Bis 5 adenosyl tetraphosphate => 2 ADP + 2 H in the cytosol. Ap4A hydrolase (EC 3.6.1.41), encoded by PP_0399.
- ATP + H2O + H => Ammonium + ITP in the cytosol. ATP amine hydrolysis spontaneous (EC 3.5.4.17, 3.5.4.18), encoded by PP_s0001.
- AMP + ITP <=> ADP + IDP in the cytosol. adentylate kinase ITP, encoded by PP_1506.
- H2O + ITP => H + Phosphate + IDP in the cytosol. nucleoside triphosphatase ITP (EC 3.6.1, 3.6.1.5), encoded by PP_4903.
- H2O + ITP => H + Diphosphate + IMP in the cytosol. Nucleoside triphosphate pyrophosphorylase itp (EC 3.6.1.-, 3.6.1.8, 3.6.1.9), encoded by PP_5100.
- H2O + IMP => Phosphate + Inosine in the cytosol. 5 nucleotidase IMP (EC 3.1.3.5, 3.1.3.99), encoded by PP_1620.
- H2O + Inosine => D_Ribose + Hypoxanthine in the cytosol. Inosine hydrolase (EC 3.2.2.1, 3.2.2.2, 3.2.2.8), encoded by PP_2460.
- H2O + NAD+ + Hypoxanthine => H + Nicotinamide adenine dinucleotide reduced + Xanthine in the cytosol. hypoxanthine dehydrogenase (EC 1.17.1.4), encoded by PP_4278 and PP_4279.
- H2O + NAD+ + Xanthine => H + Nicotinamide adenine dinucleotide reduced + Urate in the cytosol. xanthine dehydrogenase (EC 1.17.1.4), encoded by PP_4278 and PP_4279.
- 5 Phospho alpha D ribose 1 diphosphate + Xanthine => Diphosphate + Xanthosine 5 phosphate in the cytosol. xanthine phosphoribosyltransferase (EC 2.4.2.22, 2.4.2.8), encoded by PP_0747 or PP_5256.
- H2O + Xanthosine 5 phosphate => Phosphate + Xanthosine in the cytosol. 5 nucleotidase XMP (EC 3.1.3.5), encoded by PP_1620.
- H2O + Xanthosine => D_Ribose + Xanthine in the cytosol. Xanthosine hydrolase (EC 3.2.2.1), encoded by PP_2460.
- 5 Phospho alpha D ribose 1 diphosphate + Hypoxanthine => Diphosphate + IMP in the cytosol. hypoxanthine phosphoribosyltransferase Hypoxanthine (EC 2.4.2.8), encoded by PP_0747.
- H2O + H + Cytosine => Ammonium + Uracil in the cytosol. Cytosine deaminase (EC 3.5.4.1), encoded by PP_3189.
- Phosphate + Uridine <=> Uracil + alpha D Ribose 1 phosphate in the cytosol. pyrimidine nucleoside phosphorylase uracil (EC 2.4.2.2, 2.4.2.3), no gene assigned.
- 5 Phospho alpha D ribose 1 diphosphate + Uracil => Diphosphate + UMP in the cytosol. uracil phosphoribosyltransferase (EC 2.4.2.9), encoded by PP_0746 or PP_4997.
- H2O + UMP => Phosphate + Uridine in the cytosol. 5 nucleotidase UMP (EC 3.1.3.5), encoded by PP_1620.
- ATP + UMP <=> ADP + UDP in the cytosol. UMP kinase (EC 2.7.4.14, 2.7.4.22, 2.7.4.4), encoded by PP_1771 or PP_1593.
- ATP + CMP <=> ADP + CDP in the cytosol. cytidylate kinase CMP (EC 2.7.4.14, 2.7.4.25), encoded by PP_1771.
- ATP + CDP <=> ADP + CTP in the cytosol. nucleoside diphosphate kinase ATPCDP (EC 2.7.4.6), encoded by PP_0849 or PP_1506.
- H2O + CTP => H + Phosphate + CDP in the cytosol. nucleoside triphosphatase CTP (EC 3.6.1.15, 3.6.1.5), encoded by PP_4903.
- Reduced_thioredoxin + CDP => H2O + Oxidized_thioredoxin + dCDP in the cytosol. ribonucleoside diphosphate reductase CDP (EC 1.17.4.1), encoded by (PP_1177 and PP_1179 and PP_5215) or (PP_1177 and PP_1179 and PP_0510) or (PP_1177 and PP_1179 and PP_5069).
- ATP + dCMP <=> ADP + dCDP in the cytosol. cytidylate kinase dCMP (EC 2.7.4.13, 2.7.4.14, 2.7.4.25), encoded by PP_1771.
- ATP + dCDP <=> ADP + dCTP in the cytosol. nucleoside diphosphate kinase ATPdCDP (EC 2.7.4.6), encoded by PP_0849 or PP_1506.
- H2O + H + dCTP => Ammonium + dUTP in the cytosol. dCTP deaminase (EC 3.5.4.13), encoded by PP_1100.
- H2O + dUTP => H + Diphosphate + dUMP in the cytosol. dUTP diphosphatase (EC 3.6.1.-, 3.6.1.23, 3.6.1.9), encoded by PP_5286.
- H2O + dUMP => Phosphate + Deoxyuridine in the cytosol. 5 nucleotidase dUMP (EC 3.1.3.5, 3.1.3.89), encoded by PP_1620.
- 5 10 Methylenetetrahydrofolate + dUMP => 7 8 Dihydrofolate + dTMP in the cytosol. thymidylate synthase (EC 2.1.1.45), encoded by PP_5141.
- ATP + dTMP <=> ADP + dTDP in the cytosol. dTMP kinase (EC 2.7.4.12, 2.7.4.13, 2.7.4.9), no gene assigned.
- ATP + dTDP <=> ADP + dTTP in the cytosol. nucleoside diphosphate kinase ATPdTDP (EC 2.7.4.6), encoded by PP_0849 or PP_1506.
- H2O + dTTP => H + Diphosphate + dTMP in the cytosol. Nucleoside triphosphate pyrophosphorylase dttp (EC 3.6.1.19, 3.6.1.9), encoded by PP_1657.
- H2O + dTMP => Phosphate + Thymidine in the cytosol. 5 nucleotidase dTMP (EC 3.1.3.35, 3.1.3.5, 3.1.3.89), encoded by PP_1620.
- ATP + dUMP <=> ADP + dUDP in the cytosol. uridylate kinase dUMP (EC 2.7.4.13, 2.7.4.4, 2.7.4.9), encoded by PP_1593.
- ATP + dUDP <=> ADP + dUTP in the cytosol. nucleoside diphosphate kinase ATPdUDP (EC 2.7.4.6), encoded by PP_0849 or PP_1506.
- H2O + dCTP => H + Diphosphate + dCMP in the cytosol. Nucleoside triphosphate pyrophosphorylase dctp (EC 3.6.1.12, 3.6.1.65, 3.6.1.9), encoded by PP_1657.
- H2O + dCMP => Phosphate + Deoxycytidine in the cytosol. 5 nucleotidase dCMP (EC 3.1.3.5, 3.1.3.89), encoded by PP_1620.
- H2O + CTP => H + Diphosphate + CMP in the cytosol. Nucleoside triphosphate pyrophosphorylase ctp (EC 3.6.1.65, 3.6.1.8, 3.6.1.9), encoded by PP_1657.
- H2O + H + GTP => Ammonium + XTP in the cytosol. GTP amine hydrolysis spontaneous, encoded by PP_s0001.
- H2O + XTP => H + Diphosphate + Xanthosine 5 phosphate in the cytosol. Nucleoside triphosphate pyrophosphorylase xtp (EC 3.6.1.-, 3.6.1.66), encoded by PP_5100.
- GTP => Diphosphate + 3 5 Cyclic GMP in the cytosol. guanylate cyclase (EC 4.6.1.1, 4.6.1.2), encoded by PP_4405 or PP_0165 or PP_3581 or PP_1494 or PP_0129 or PP_4670.
- H2O + 3 5 Cyclic GMP => H + GMP in the cytosol. 3 5 cyclic nucleotide phosphodiesterase (EC 3.1.4.17, 3.1.4.35), encoded by PP_1761 or PP_1144 or PP_3435 or PP_0914.
- ATP + GMP <=> ADP + GDP in the cytosol. guanylate kinase GMPATP (EC 2.7.4.8), encoded by PP_5296.
- H2O + GMP => Phosphate + Guanosine in the cytosol. 5 nucleotidase GMP (EC 3.1.3.5), encoded by PP_1620.
- H2O + H + Guanine => Ammonium + Xanthine in the cytosol. guanine deaminase (EC 3.5.4.3), encoded by PP_4281.
- 5 Phospho alpha D ribose 1 diphosphate + Guanine => Diphosphate + GMP in the cytosol. guanine phosphoribosyltransferase (EC 2.4.2.22, 2.4.2.7, 2.4.2.8), encoded by PP_0747.
- ATP + GDP <=> ADP + GTP in the cytosol. nucleoside diphosphate kinase ATPGDP (EC 2.7.4.6), encoded by PP_0849 or PP_1506.
- ATP + UDP <=> ADP + UTP in the cytosol. nucleoside diphosphate kinase ATPUDP (EC 2.7.4.6), encoded by PP_0849 or PP_1506.
- H2O + UTP => H + Diphosphate + UMP in the cytosol. Nucleoside triphosphate pyrophosphorylase utp (EC 3.6.1.8, 3.6.1.9), encoded by PP_1657.
- ATP + H + Nicotinate D ribonucleotide <=> Diphosphate + Deamino_NAD in the cytosol. nicotinate nucleotide adenylyltransferase (EC 2.7.7.1, 2.7.7.18), encoded by PP_4810.
- H2O + Xanthosine 5 phosphate => Phosphate + Xanthosine in the periplasm. 5 nucleotidase XMP (EC 3.1.3.5), encoded by PP_1414.
- H2O + IMP => Inosine + Phosphate in the periplasm. 5 nucleotidase IMP (EC 3.1.3.5, 3.1.3.99), encoded by PP_1414 and PP_1414.
- H2O + dIMP => Phosphate + Deoxyinosine in the periplasm. 5 nucleotidase dIMP periplasm, encoded by PP_1414.
- H2O + dUMP => Phosphate + Deoxyuridine in the periplasm. 5 nucleotidase dUMP (EC 3.1.3.5, 3.1.3.89), encoded by PP_1414.
- H2O + UMP => Phosphate + Uridine in the periplasm. 5 nucleotidase UMP (EC 3.1.3.5), encoded by PP_1414.
- H2O + dCMP => Phosphate + Deoxycytidine in the periplasm. 5 nucleotidase dCMP (EC 3.1.3.5, 3.1.3.89), encoded by PP_1414.
- H2O + CMP => Phosphate + Cytidine in the cytosol. 5 nucleotidase CMP (EC 3.1.3.5, 3.1.3.91), encoded by PP_1620.
- H2O + CMP => Phosphate + Cytidine in the periplasm. 5 nucleotidase CMP (EC 3.1.3.5, 3.1.3.91), encoded by PP_1414.
- H2O + dTMP => Phosphate + Thymidine in the periplasm. 5 nucleotidase dTMP (EC 3.1.3.35, 3.1.3.5, 3.1.3.89), encoded by PP_1414.
- H2O + dAMP => Phosphate + Deoxyadenosine in the periplasm. 5 nucleotidase dAMP (EC 3.1.3.5, 3.1.3.89), encoded by PP_1414.
- H2O + AMP => Phosphate + Adenosine in the cytosol. 5 nucleotidase AMP (EC 3.1.3.5), encoded by PP_1620.
- H2O + H + Adenosine => Ammonium + Inosine in the cytosol. Adenosine deaminase (EC 3.5.4.4), encoded by PP_0591.
- ATP + Adenosine => ADP + H + AMP in the cytosol. adenosine kinase (EC 2.7.1.20, 2.7.1.74), encoded by PP_1506.
- H2O + AMP => Adenosine + Phosphate in the periplasm. 5 nucleotidase AMP (EC 3.1.3.5), encoded by PP_1414.
- H2O + dGMP => Phosphate + Deoxyguanosine in the periplasm. 5 nucleotidase dGMP (EC 3.1.3.5, 3.1.3.89), encoded by PP_1414.
- H2O + GMP => Phosphate + Guanosine in the periplasm. 5 nucleotidase GMP (EC 3.1.3.5), encoded by PP_1414.
- H2O + GTP => H + Phosphate + GDP in the cytosol. nucleoside triphosphatase GTP (EC 3.6.1.15, 3.6.1.5, 3.6.5.1), encoded by PP_4903.
- H2O + GTP => H + Diphosphate + GMP in the cytosol. Nucleoside triphosphate pyrophosphorylase gtp (EC 3.6.1.-, 3.6.1.8, 3.6.1.9), encoded by PP_1657.
- ATP + H2O => H + AMP + Diphosphate in the cytosol. Nucleoside triphosphate pyrophosphorylase atp (EC 3.6.1.8, 3.6.1.9), encoded by PP_1657.
- H2O + GTP => Inorganic_triphosphate + Guanosine in the cytosol. Nucleoside triphosphate tripolyhydrolase, encoded by PP_2102.
- ADP + Reduced_thioredoxin => H2O + Oxidized_thioredoxin + dADP in the cytosol. ribonucleoside diphosphate reductase ADP (EC 1.17.4.1), encoded by (PP_1177 and PP_1179 and PP_5215) or (PP_1177 and PP_1179 and PP_0510) or (PP_1177 and PP_1179 and PP_5069).
- ATP + dAMP <=> ADP + dADP in the cytosol. deoxyadenylate kinase (EC 2.7.4.11, 2.7.4.13, 2.7.4.3), encoded by PP_1506.
- ATP + dADP <=> ADP + dATP in the cytosol. nucleoside diphosphate kinase ATPdADP (EC 2.7.4.6), encoded by PP_0849 or PP_1506.
- H2O + H + dATP => Ammonium + dITP in the cytosol. dATP amine hydrolysis spontaneous, encoded by PP_s0001.
- H2O + dITP => H + Diphosphate + dIMP in the cytosol. Nucleoside triphosphate pyrophosphorylase ditp (EC 3.6.1.-, 3.6.1.66), encoded by PP_5100.
- H2O + dIMP => Phosphate + Deoxyinosine in the cytosol. 5 nucleotidase dIMP, encoded by PP_1620.
- H2O + dATP => H + Diphosphate + dAMP in the cytosol. Nucleoside triphosphate pyrophosphorylase datp (EC 3.6.1.19, 3.6.1.9), encoded by PP_1657.
- H2O + dAMP => Phosphate + Deoxyadenosine in the cytosol. 5 nucleotidase dAMP (EC 3.1.3.5, 3.1.3.89), encoded by PP_1620.
- H2O + H + Deoxyadenosine => Ammonium + Deoxyinosine in the cytosol. Deoxyadenosine deaminase (EC 3.5.4.4), encoded by PP_0591.
- GDP + Reduced_thioredoxin => H2O + Oxidized_thioredoxin + dGDP in the cytosol. ribonucleoside diphosphate reductase GDP (EC 1.17.4.1), encoded by (PP_1177 and PP_1179 and PP_5215) or (PP_1177 and PP_1179 and PP_0510) or (PP_1177 and PP_1179 and PP_5069).
- ATP + dGMP <=> ADP + dGDP in the cytosol. deoxyguanylate kinase dGMPATP (EC 2.7.4.12, 2.7.4.13, 2.7.4.8), encoded by PP_5296.
- ATP + dGDP <=> ADP + dGTP in the cytosol. nucleoside diphosphate kinase ATPdGDP (EC 2.7.4.6), encoded by PP_0849 or PP_1506.
- H2O + dGTP => H + Diphosphate + dGMP in the cytosol. Nucleoside triphosphate pyrophosphorylase dgtp (EC 3.6.1.-, 3.6.1.19, 3.6.1.9), encoded by PP_1657.
- H2O + dGMP => Phosphate + Deoxyguanosine in the cytosol. 5 nucleotidase dGMP (EC 3.1.3.5, 3.1.3.89), encoded by PP_1620.
- H2O + dGTP => Inorganic_triphosphate + Deoxyguanosine in the cytosol. Nucleoside triphosphate tripolyhydrolase (EC 3.1.5.1), encoded by PP_2102.
- Reduced_thioredoxin + UDP => H2O + Oxidized_thioredoxin + dUDP in the cytosol. ribonucleoside diphosphate reductase UDP (EC 1.17.4.1), encoded by (PP_1177 and PP_1179 and PP_5215) or (PP_1177 and PP_1179 and PP_0510) or (PP_1177 and PP_1179 and PP_5069).

Genes: PP_0591, PP_1506, PP_5222, PP_4919, PP_0260, PP_4266, PP_4779, PP_0399, PP_1496, PP_3279, PP_s0001, PP_3189, PP_1771, PP_1100, PP_5296, PP_5286, PP_4405, PP_0165, PP_3581, PP_1494, PP_0129, PP_4670, PP_4281, PP_0747, PP_4278, PP_4279, PP_2460, PP_0849, PP_4810, PP_1620, PP_1414, PP_4903, PP_1657, PP_5100, PP_2102, PP_1761, PP_1144, PP_3435, PP_0914, PP_1177, PP_1179, PP_5215, PP_0510, PP_5069, PP_5141, PP_1593, PP_0746, PP_4997, PP_5256

Subsystem: Nucleotide Salvage Pathway